Path2Models BMID000000140467: D-Glutamine and D-glutamate metabolism
Organism: Marinomonas mediterranea (strain ATCC 700492 / JCM 21426 / NBRC 103028 / MMB-1)
7 reactions and 25 genes.
The model assigns no subsystems; reactions are grouped by the KEGG pathway of their KEGG reaction, so a group may be only a fragment of its pathway. Arrows are two-way because the pipeline did not curate directions.

1. L-Glutamine amidohydrolase (MNXR32746_i), EC 1.4.1.13, 1.4.7.1, 3.5.1.2, 3.5.1.38, 4.3.3.6, 6.3.5.4, 6.3.5.5
   H2O + L-glutamine zwitterion ⇌ NH4(+) + L-glutamate  (intracellular)
   Genes: Marme_3559 or Marme_2449 or Marme_3526 or Marme_3785 or Marme_3800 or MetaCyc_GCPW_1286_MONOMER or MetaCyc_GCPW_426_MONOMER or MetaCyc_GCPW_427_MONOMER or MetaCyc_GCPW_2505_MONOMER or MetaCyc_GCPW_3591_MONOMER or MetaCyc_GCPW_3646_MONOMER or MetaCyc_GCPW_3735_MONOMER

2. L-glutamate:NAD+ oxidoreductase (deaminating) (MNXR32818_i), EC 1.4.1.2, 1.4.1.3, 1.4.1.4
   H2O + NAD(+) + L-glutamate ⇌ H(+) + NADH(2-) + NH4(+) + 2-oxoglutarate  (intracellular)
   Genes: Marme_3385 or Marme_0419 or Marme_0420 or MetaCyc_GCPW_3472_MONOMER

3. L-Glutamate:NADP+ oxidoreductase (deaminating) (MNXR33333_i), EC 1.4.1.13, 1.4.1.2, 1.4.1.3, 1.4.1.4
   H2O + NADP(+) + L-glutamate ⇌ H(+) + NH4(+) + 2-oxoglutarate + NADPH  (intracellular)
   Genes: Marme_0419 or Marme_0420 or Marme_3385 or MetaCyc_GCPW_427_MONOMER or MetaCyc_GCPW_2505_MONOMER or MetaCyc_GCPW_3591_MONOMER

4. D-Glutamine amidohydrolase (MNXR6613_i), EC 3.5.1.2, 3.5.1.35, 3.5.1.38
   NH4(+) + D-glutamate ⇌ D-glutamine + H2O  (intracellular)
   Genes: Marme_3559

5. glutamate racemase (MNXR31606_i), EC 5.1.1.3
   L-glutamate ⇌ D-glutamate  (intracellular)
   Genes: Marme_1997 or MetaCyc_GCPW_982_MONOMER or MetaCyc_GCPW_983_MONOMER or MetaCyc_GCPW_2050_MONOMER or MetaCyc_GCPW_2809_MONOMER

6. UDP-N-acetylmuramoyl-L-alanine:D-glutamate ligase(ADP-forming) (MNXR5205_i), EC 6.3.2.9
   H(+) + ADP + phosphate + UDP-N-acetylmuramoyl-L-alanyl-D-glutamate(4-) ⇌ UDP-N-acetylmuramoyl-L-alaninate(3-) + ATP + D-glutamate  (intracellular)
   Genes: Marme_2524 or MetaCyc_GCPW_2587_MONOMER

7. UDP-N-acetylmuramate:L-alanine ligase (ADP-forming) (MNXR55986_i), EC 6.3.2.8
   H(+) + UDP-N-acetylmuramoyl-L-alaninate(3-) + ADP + phosphate ⇌ ATP + L-alanine zwitterion + UDP-N-acetyl-alpha-D-muramate  (intracellular)
   Genes: Marme_2521 or MetaCyc_GCPW_2584_MONOMER